bin19.mdl (vicru93/Community-scale-metabolic-modelling-in-AD): Glutathione metabolism
Organism: an organism or community that the file does not name
3 reactions and 7 genes.
The model file names no subsystems; reactions are grouped by the subsystem or pathway that their identifiers have in BiGG, VMH, KEGG or MetaCyc, so a group may be only a fragment of its pathway.

1. L-cysteinylglycine dipeptidase (rxn00650_c0), EC 3.4.11.23, 3.4.13.-, 3.4.11.1, 3.4.11.2, 3.4.13.18
   H2O + Cys-Gly ⇌ Glycine + L-Cysteine  (cytosol)
   Genes: (bin19.fa_assembly.RAST.CDS.1190 and bin19.fa_assembly.RAST.CDS.1190_mRNA) or (bin19.fa_assembly.RAST.CDS.950 and bin19.fa_assembly.RAST.CDS.950_mRNA and bin19.fa_assembly.RAST.CDS.533_mRNA and bin19.fa_assembly.RAST.CDS.533)

2. glutathione gamma-glutamylaminopeptidase (rxn00350_c0), EC 2.3.2.2, 3.4.19.13
   L-Glutamate + Cys-Gly → H2O + GSH  (cytosol)

3. Glutathione:hydrogen-peroxide oxidoreductase (rxn00205_c0), EC 1.11.1.9
   H2O2 + 2 GSH → 2 H2O + Oxidized glutathione  (cytosol)
   Genes: bin19.fa_assembly.RAST.CDS.1886

Genes: bin19.fa_assembly.RAST.CDS.1190, bin19.fa_assembly.RAST.CDS.1190_mRNA, bin19.fa_assembly.RAST.CDS.950, bin19.fa_assembly.RAST.CDS.950_mRNA, bin19.fa_assembly.RAST.CDS.533_mRNA, bin19.fa_assembly.RAST.CDS.533, bin19.fa_assembly.RAST.CDS.1886